One subsystem of MIT1002_intersection_SEED_model (C-CoMP-STC/GEM-mit1002), a genome-scale metabolic model of Alteromonas macleodii: 4 reactions and 3 genes.
The model file names no subsystems; reactions are grouped by the subsystem or pathway that their identifiers have in BiGG, VMH, KEGG or MetaCyc, so a group may be only a fragment of its pathway.

1. 3-Hydroxy-L-kynurenine hydrolase, EC 3.7.1.3
   H2O + 3-Hydroxy-L-kynurenine => L-Alanine + H+ + 3-Hydroxyanthranilate  (cytosol_0)
   Genes: MIT1002_01673

2. Hydorogen-peroxide:hydrogen-peroxide oxidoreductase, EC 1.11.1.21, 1.11.1.6
   4 O2 + 2 3-Hydroxyanthranilate => 2 H2O2 + 2 H+ + 2 O2- + Cinnavalininate  (cytosol_0)
   Genes: MIT1002_00461

3. rxn02989
   2-Amino-3-carboxymuconate semialdehyde => H2O + Quinolinate  (cytosol_0)
   Genes: unknown gene

4. L-tryptophan:oxygen 2,3-oxidoreductase (decyclizing), EC 1.13.11.11, 1.13.11.52
   O2 + L-Tryptophan => N-Formylkynurenine  (cytosol_0)
   Genes: MIT1002_01154

Subsystem: Tryptophan metabolism